One subsystem of AGORA2 Salmonella enterica subsp enterica serovar Paratyphi A str GZ9A00052, a genome-scale metabolic model of Salmonella enterica subsp enterica serovar Paratyphi A str GZ9A00052, version 2.01: 4 reactions and 3 genes.

1. Dimethylallyltranstransferase, EC 2.5.1.1
   Dimethylallyl diphosphate + Isopentenyl diphosphate -> Geranyl diphosphate + Diphosphate  (cytosol)
   Genes: unknown gene and GZSPA_RS21165 and GZSPA_RS17105 and unknown gene

2. Geranyltranstransferase, EC 2.5.1.10
   Geranyl diphosphate + Isopentenyl diphosphate -> Farnesyl diphosphate + Diphosphate  (cytosol)
   Genes: unknown genes and GZSPA_RS21165 and GZSPA_RS17105

3. Farnesyltranstransferase, EC 2.5.1.29
   Farnesyl diphosphate + Isopentenyl diphosphate -> 2-trans,6-trans,10-trans-geranylgeranyl diphosphate(3-) + Diphosphate  (cytosol)
   Genes: GZSPA_RS21165

4. Farnesyltranstransferase (Trans, Trans, Cis-Geranylgeranyl Diphosphate-Generating), EC 2.5.1.-
   Farnesyl diphosphate + Isopentenyl diphosphate -> Diphosphate + trans,trans,cis-Geranylgeranyl diphosphate  (cytosol)
   Genes: GZSPA_RS07795

Genes: GZSPA_RS21165, GZSPA_RS17105, GZSPA_RS07795

Subsystem: Cholesterol metabolism